One subsystem of 199.901 (emmamglass/PATHGENN), a genome-scale metabolic model of Campylobacter concisus: 37 reactions and 35 genes.
The model file names no subsystems; reactions are grouped by the subsystem or pathway that their identifiers have in BiGG, VMH, KEGG or MetaCyc, so a group may be only a fragment of its pathway.
The model names genes by KEGG entries, such as cco:CCC13826_2127. These are probably homologs, not this organism's own genes.

1. CARBPSYN-RXN, EC 6.3.5.5
   H2CO3 + H2O + 2 ATP + L-Glutamine => Carbamoylphosphate + 2 ADP + Phosphate + L-Glutamate + 2 H+  (cytosol)
   Genes: cco:CCC13826_2127 or cco:CCC13826_0719 or haxi:HAALTHF_04080n

2. ASPCARBTRANS-RXN, EC 2.1.3.2
   L-Aspartate + Carbamoylphosphate => N-Carbamoyl-L-aspartate + Phosphate + H+  (cytosol)
   Genes: cco:CCC13826_2039

3. Dihydroorotase, EC 3.5.2.3
   H+ + N-Carbamoyl-L-aspartate <=> H2O + S-Dihydroorotate  (cytosol)
   Genes: cco:CCC13826_2040

4. (S)-dihydroorotate:quinone oxidoreductase, EC 1.3.5.2
   S-Dihydroorotate + Chinone <=> Orotate + Quinol  (cytosol)
   Genes: cco:CCC13826_0118

5. OPRT, EC 2.4.2.10
   PPi + H+ + Orotidylic acid <=> PRPP + Orotate  (cytosol)
   Genes: cco:CCC13826_1866

6. UMP diphosphorylase, EC 2.4.2.9
   Uracil + PRPP => PPi + H+ + UMP  (cytosol)
   Genes: ccoc:CCON33237_0344

7. Ump Kinase, EC 2.7.4.14, 2.7.4.22, 2.7.4.4
   ATP + H+ + UMP <=> ADP + UDP  (cytosol)
   Genes: cco:CCC13826_0502

8. Rxnqt-4150, EC 3.1.3.5
   H2O + UMP => Uridine + Phosphate  (cytosol)
   Genes: bih:BIP78_1623 or cco:CCC13826_1575

9. (S)-Dihydroorotate:Nad+ Oxidoreductase, EC 1.3.1.14, 1.3.3.2
   NAD + S-Dihydroorotate <=> NADH + H+ + Orotate  (cytosol)
   Genes: baz:BAMTA208_09385

10. 5'-Nucleotidase (Dcmp), EC 3.1.3.-, 3.1.3.5
   dCMP + H2O => Deoxycytidine + Phosphate  (cytosol)
   Genes: fsa:C5Q98_00870 or bih:BIP78_1623 or cco:CCC13826_1575

11. ODCase, EC 4.1.1.23
   Orotidylic acid + H+ => UMP + CO2  (cytosol)
   Genes: cco:CCC13826_0785

12. ATP:UDP phosphotransferase, EC 2.7.4.6
   ATP + UDP <=> ADP + UTP  (cytosol)
   Genes: cco:CCC13826_0990

13. CTP synthase, EC 6.3.4.2
   L-Glutamine + UTP + H2O + ATP => ADP + L-Glutamate + CTP + Phosphate + 2 H+  (cytosol)
   Genes: hhm:BN341_18130 or cco:CCC13826_0908

14. ATP:CDP phosphotransferase, EC 2.7.4.6
   ATP + CDP <=> ADP + CTP  (cytosol)
   Genes: cco:CCC13826_0990

15. CTP aminohydrolase, EC 3.5.4.13
   H2O + CTP + H+ <=> NH3 + UTP  (cytosol)
   Genes: cco:CCC13826_2308

16. Utp:Ammonia Ligase (Adp-Forming), EC 6.3.4.2
   NH3 + ATP + UTP => ADP + Phosphate + CTP + 2 H+  (cytosol)
   Genes: hhm:BN341_18130 or cco:CCC13826_0908

17. Atp:2'-Deoxy-5-Hydroxymethylcytidine-5'-Diphosphate Phosphotransferase, EC 2.7.4.6
   2'-Deoxy-5-hydroxymethylcytidine-5'-diphosphate + ATP <=> 2'-Deoxy-5-hydroxymethylcytidine-5'-triphosphate + ADP  (cytosol)
   Genes: cco:CCC13826_0990

18. 3-Hydroxypropionate:Nadp+ Oxidoreductase, EC 1.1.1.-, 1.1.1.298
   Hydracrylic acid + NADP <=> 3-Oxopropanoate + NADPH + H+  (cytosol)
   Genes: cco:CCC13826_1406 or salt:AO058_03655

19. P1,P4-Bis(5'-Uridyl)-Tetraphosphate Uridylohydrolase, EC 3.6.1.17
   UppppU + H2O => UTP + H+ + UMP  (cytosol)
   Genes: bdc:DOE51_10590

20. Cytidine-5'-Monophosphate Phosphohydrolase, EC 3.1.3.5, 3.1.3.91
   H2O + CMP => Cytidine + Phosphate  (cytosol)
   Genes: bih:BIP78_1623 or cco:CCC13826_1575

21. Beta-ureidopropionase, EC 3.5.1.6
   3-Ureidopropanoate + H2O + 2 H+ => CO2 + NH3 + beta-Alanine  (cytosol)
   Genes: cco:CCC13826_0796

22. 3-Ureidoisobutyrate amidohydrolase, EC 3.5.1.6
   3-Ureidoisobutyrate + H2O + 2 H+ => L-3-Amino-isobutyrate + CO2 + NH3  (cytosol)
   Genes: cco:CCC13826_0796

23. Cytidine-5'-Monophosphate Phosphoribohydrolase, EC 3.2.2.10
   H2O + CMP <=> Cytosine + alpha-D-Ribose 5-phosphate  (cytosol)
   Genes: cov:EKO29_08565

24. Thioredoxin Reductase (Nadph), EC 1.6.4.5, 1.8.1.9
   trdox + NADPH + H+ <=> trdrd + NADP  (cytosol)
   Genes: cco:CCC13826_0149 or tpr:Tpau_2496 or txy:Thexy_0250 or bph:Bphy_4265 or cco:CCC13826_1140

25. 2'-Deoxyuridine 5'-diphosphate:oxidized-thioredoxin, EC 1.17.4.1
   UDP + trdrd <=> dUDP + H2O + trdox  (cytosol)
   Genes: cco:CCC13826_0297 or ccoc:CCON33237_1815 or apr:Apre_1700

26. Dudp Phosphotransferase, EC 2.7.4.6
   ATP + dUDP <=> dUTP + ADP  (cytosol)
   Genes: cco:CCC13826_0990

27. Dctp Deaminase, EC 3.5.4.13
   H2O + H+ + dCTP <=> NH3 + dUTP  (cytosol)
   Genes: cco:CCC13826_2308

28. Dutp Pyrophosphatase, EC 3.6.1.19, 3.6.1.23
   H2O + dUTP => PPi + 2 H+ + dUMP  (cytosol)
   Genes: ccoc:CCON33237_0312

29. 5'-Nucleotidase (Dump), EC 3.1.3.5
   dUMP + H2O => Deoxyuridine + Phosphate  (cytosol)
   Genes: fsa:C5Q98_00870 or bih:BIP78_1623 or cco:CCC13826_1575

30. deoxyuridine:orthophosphate 2-deoxy-D-ribosyltransferase, EC 2.4.2.1, 2.4.2.23, 2.4.2.3
   Phosphate + Deoxyuridine <=> Uracil + deoxyribose-1-phosphate  (cytosol)
   Genes: ols:Olsu_1422

31. ATP:dUMP phosphotransferase, EC 2.7.4.4, 2.7.4.9
   ATP + H+ + dUMP <=> ADP + dUDP  (cytosol)
   Genes: ccoc:CCON33237_0916

32. 5,10-Methylenetetrahydrofolate,Nadph:Dump C-Methyltransferase, EC 2.1.1.148
   5-10-Methylenetetrahydrofolate + dUMP + FADH2 <=> FAD + Tetrahydrofolate + dTMP  (cytosol)
   Genes: cco:CCC13826_1861

33. 5'-nucleotidase (dTMP), EC 3.1.3.35, 3.1.3.5
   dTMP + H2O => Thymidine + Phosphate  (cytosol)
   Genes: fsa:C5Q98_00870 or bih:BIP78_1623 or cco:CCC13826_1575

34. Thymidylate Kinase, EC 2.7.4.12, 2.7.4.13, 2.7.4.9
   ATP + H+ + dTMP <=> ADP + dTDP  (cytosol)
   Genes: ccoc:CCON33237_0916

35. Dtdp Phosphotransferase, EC 2.7.4.6
   dTDP + ATP <=> TTP + ADP  (cytosol)
   Genes: cco:CCC13826_0990

36. 2'-Deoxycytidine diphosphate:oxidized-thioredoxin 2'-oxidoreductase, EC 1.17.4.1
   CDP + trdrd <=> dCDP + H2O + trdox  (cytosol)
   Genes: cco:CCC13826_0297 or ccoc:CCON33237_1815 or apr:Apre_1700

37. Dcdp Phosphotransferase, EC 2.7.4.6
   ATP + dCDP <=> dCTP + ADP  (cytosol)
   Genes: cco:CCC13826_0990

Genes: cco:CCC13826_0149, tpr:Tpau_2496, txy:Thexy_0250, bph:Bphy_4265, cco:CCC13826_1140, hhm:BN341_18130, cco:CCC13826_0908, cco:CCC13826_2127, cco:CCC13826_0719, haxi:HAALTHF_04080n, fsa:C5Q98_00870, bih:BIP78_1623, cco:CCC13826_1575, cco:CCC13826_0118, cco:CCC13826_0785, cco:CCC13826_0297, ccoc:CCON33237_1815, apr:Apre_1700, cco:CCC13826_1866, cco:CCC13826_0990, cco:CCC13826_1406, salt:AO058_03655, bdc:DOE51_10590, cco:CCC13826_0502, cco:CCC13826_2308, ccoc:CCON33237_0312, ols:Olsu_1422, baz:BAMTA208_09385, ccoc:CCON33237_0344, cco:CCC13826_2039, ccoc:CCON33237_0916, cco:CCC13826_0796, cco:CCC13826_1861, cco:CCC13826_2040, cov:EKO29_08565

Subsystem: Pyrimidine metabolism